Biosynthesis of nucleotide sugars - Candidatus Mycoplasma haematominutum
KEGG pathway mhb01250
Organism: Candidatus Mycoplasma haematominutum (Prokaryotes > Bacteria > Mycoplasmatota > Mycoplasma)
Genes are placed on KEGG's reference pathway by orthology. The organism may not use every step.
Class: Pathway map

Reactions:
* D-Mannose 6-phosphate <=> D-Mannose 1-phosphate (R01818, EC 5.4.2.8). Catalysed by phosphomannomutase: manB (MHM_00300).
* alpha-D-Glucose 6-phosphate <=> D-Fructose 6-phosphate (R13199, EC 5.3.1.9). Catalysed by glucose-6-phosphate isomerase: pgi (MHM_00100).
